I48 (AGStecher/OMM12-Resource): folate transformations I
Organism: Bacteroides caecimuris
9 reactions and 5 genes.

1. 5-Methyltetrahydrofolate:L-homocysteine S-methyltransferase (rxn00693_c0), EC 2.1.1.13
   Homocysteine + 5-Methyltetrahydrofolate → L-Methionine + Tetrahydrofolate  (cytosol)
   Genes: QQR17997_1

2. Formate:tetrahydrofolate ligase (ADP-forming) (rxn00690_c0), EC 6.3.4.3
   ATP + Formate + Tetrahydrofolate → ADP + Phosphate + 10-Formyltetrahydrofolate  (cytosol)
   Genes: QQR17417_1

3. 10-Formyltetrahydrofolate amidohydrolase (rxn00691_c0), EC 3.5.1.10
   H2O + 10-Formyltetrahydrofolate → H+ + Formate + Tetrahydrofolate  (cytosol)
   Genes: QQR19332_1

4. 5,10-Methylenetetrahydrofolate:glycine hydroxymethyltransferase (rxn00692_c0), EC 2.1.2.1
   H2O + Glycine + 5-10-Methylenetetrahydrofolate ⇌ L-Serine + Tetrahydrofolate  (cytosol)
   Genes: QQR17418_1

5. 5,10-methylenetetrahydromethanopterin:glycine hydroxymethyltransferase (rxn15964_c0), EC 2.1.2.1
   L-Serine + H4MPT → H2O + Glycine + 5,10-Methylenetetrahydromethanopterin  (cytosol)
   Genes: QQR17418_1 Closed in the default model.

6. 5,10-Methenyltetrahydrofolate 5-hydrolase(decyclizing) (rxn01211_c0), EC 3.5.4.9
   H2O + 5-10-Methenyltetrahydrofolate ⇌ H+ + 10-Formyltetrahydrofolate  (cytosol)
   Genes: QQR16926_1

7. 5,10-methylenetetrahydrofolate:NADP+ oxidoreductase (rxn00907_c0), EC 1.5.1.5
   NADP + 5-10-Methylenetetrahydrofolate ⇌ NADPH + 5-10-Methenyltetrahydrofolate  (cytosol)
   Genes: QQR16926_1

8. 5-Formyltetrahydrofolate cyclo-ligase (ADP-forming) (rxn01653_c0), EC 6.3.3.2
   ATP + 5-Formyltetrahydrofolate → ADP + Phosphate + 5-10-Methenyltetrahydrofolate  (cytosol)

9. 5-methyltetrahydropteroyltri-L-glutamate:L-selenohomocysteine Se-methyltransferase (rxn16206_c0), EC 2.1.1.13
   5-Methyltetrahydropteroyltri-L-glutamate + Selenohomocysteine ⇌ Tetrahydropteroyltri-L-glutamate + Selenomethionine  (cytosol)
   Genes: QQR17997_1

Genes: QQR17417_1, QQR19332_1, QQR17418_1, QQR17997_1, QQR16926_1